A KEGG organism pathway
Organism: Streptomyces chartreusis (Prokaryotes > Bacteria > Actinomycetota > Streptomyces) (part 3 of 3)
Derived from the reference map by orthology, which does not show that the pathway is active here.

Further reactions
- Links Triacylglycerol and 1,2-Diacyl-sn-glycerol. Triacylglycerol + CoA <=> 1,2-Diacyl-sn-glycerol + Acyl-CoA (R02251, EC 2.3.1.20). Catalysed by wax synthase / diacylglycerol O-acyltransferase: CP983_04970, CP983_23355, CP983_23370, CP983_36950.
- Phosphatidylethanolamine <=> 1,2-Diacyl-sn-glycerol. Phosphatidylethanolamine + H2O <=> 1,2-Diacyl-sn-glycerol + Ethanolamine phosphate (R02052, EC 3.1.4.3). Catalysed by phospholipase C: CP983_06860.
- Phosphatidylethanolamine <=> Phosphatidyl-N-methylethanolamine. S-Adenosyl-L-methionine + Phosphatidylethanolamine <=> S-Adenosyl-L-homocysteine + Phosphatidyl-N-methylethanolamine (R02056, EC 2.1.1.17). Catalysed by phosphatidylethanolamine/phosphatidyl-N-methylethanolamine N-methyltransferase: CP983_42410.
- Phosphatidyl-N-methylethanolamine <=> Phosphatidyl-N-dimethylethanolamine. S-Adenosyl-L-methionine + Phosphatidyl-N-methylethanolamine <=> S-Adenosyl-L-homocysteine + Phosphatidyl-N-dimethylethanolamine (R03424, EC 2.1.1.71). Catalysed by phosphatidylethanolamine/phosphatidyl-N-methylethanolamine N-methyltransferase: CP983_42410.
- Phosphatidyl-N-dimethylethanolamine <=> Phosphatidylcholine. S-Adenosyl-L-methionine + Phosphatidyl-N-dimethylethanolamine <=> S-Adenosyl-L-homocysteine + Phosphatidylcholine (R01320, EC 2.1.1.71). Catalysed by phosphatidylethanolamine/phosphatidyl-N-methylethanolamine N-methyltransferase: CP983_42410.
- ADP <=> ATP. ATP + NDP <=> ADP + Nucleoside triphosphate (R00331, EC 2.7.4.6). Catalysed by nucleoside-diphosphate kinase: CP983_28520.
- L-Ornithine <=> L-Glutamate 5-semialdehyde. L-Ornithine + 2-Oxoglutarate <=> L-Glutamate 5-semialdehyde + L-Glutamate (R00667, EC 2.6.1.13). Catalysed by ornithine--oxo-acid transaminase: CP983_06390, rocD (CP983_16580), rocD (CP983_37250).
- L-Glutamate 5-semialdehyde <=> L-Glutamyl 5-phosphate. L-Glutamate 5-semialdehyde + Orthophosphate + NADP+ <=> L-Glutamyl 5-phosphate + NADPH + H+ (R03313, EC 1.2.1.41). Catalysed by glutamate-5-semialdehyde dehydrogenase: CP983_28740.
- N-Acetyl-L-glutamate 5-semialdehyde <=> N-Acetyl-L-glutamate 5-phosphate. N-Acetyl-L-glutamate 5-semialdehyde + Orthophosphate + NADP+ <=> N-Acetyl-L-glutamate 5-phosphate + NADPH + H+ (R03443, EC 1.2.1.38). Catalysed by N-acetyl-gamma-glutamyl-phosphate reductase: CP983_35230.
- L-Ornithine <=> Putrescine. L-Ornithine <=> Putrescine + CO2 (R00670, EC 4.1.1.17). Catalysed by ornithine decarboxylase: CP983_00480.
- N-Methylputrescine <=> 1-Methylpyrrolinium. N-Methylputrescine + Oxygen + H+ <=> 1-Methylpyrrolinium + Hydrogen peroxide + Ammonia (R04027, EC 1.4.3.21). Catalysed by primary-amine oxidase: CP983_09715.
- S-Adenosylmethioninamine + Putrescine <=> Spermidine. S-Adenosylmethioninamine + Putrescine <=> 5'-Methylthioadenosine + Spermidine (R01920, EC 2.5.1.16). Catalysed by spermidine synthase: CP983_20065.
- sn-Glycerol 3-phosphate <=> Glycerone phosphate. sn-Glycerol 3-phosphate + NAD+ <=> Glycerone phosphate + NADH + H+ (R00842, EC 1.1.1.94). Catalysed by glycerol-3-phosphate dehydrogenase (NAD(P)+): CP983_12800.
- sn-Glycerol 3-phosphate <=> Glycerone phosphate. sn-Glycerol 3-phosphate + NADP+ <=> Glycerone phosphate + NADPH + H+ (R00844, EC 1.1.1.94). Catalysed by glycerol-3-phosphate dehydrogenase (NAD(P)+): CP983_12800.
- sn-Glycerol 3-phosphate <=> Glycerone phosphate. sn-Glycerol 3-phosphate + FAD <=> Glycerone phosphate + FADH2 (R00848, EC 1.1.5.3). Catalysed by glycerol-3-phosphate dehydrogenase: CP983_17020, CP983_34710, CP983_41545.
- D-Ribulose 5-phosphate <=> D-Xylulose 5-phosphate (R01529, EC 5.1.3.1). Catalysed by ribulose-phosphate 3-epimerase: rpe (CP983_35845).
- 2-Polyprenyl-6-methoxy-1,4-benzoquinone <=> 2-Polyprenyl-3-methyl-6-methoxy-1,4-benzoquinone. 2-Polyprenyl-6-methoxy-1,4-benzoquinone + S-Adenosyl-L-methionine <=> 2-Polyprenyl-3-methyl-6-methoxy-1,4-benzoquinone + S-Adenosyl-L-homocysteine (R08774). Catalysed by demethylmenaquinone methyltransferase / 2-methoxy-6-polyprenyl-1,4-benzoquinol methylase: CP983_18085.
- D-Fructose 6-phosphate <=> D-Fructose 1,6-bisphosphate. ATP + D-Fructose 6-phosphate <=> ADP + D-Fructose 1,6-bisphosphate (R00756, EC 2.7.1.11). Catalysed by ATP-dependent phosphofructokinase / diphosphate-dependent phosphofructokinase: CP983_13580, CP983_31680, CP983_37305.
- D-Fructose 1,6-bisphosphate <=> Glycerone phosphate + D-Glyceraldehyde 3-phosphate (R01068, EC 4.1.2.13). Catalysed by fructose-bisphosphate aldolase, class II: CP983_20045, CP983_38860.
- D-Glyceraldehyde 3-phosphate <=> Glycerone phosphate (R01015, EC 5.3.1.1). Catalysed by triosephosphate isomerase (TIM): CP983_32805.
- D-Glyceraldehyde 3-phosphate <=> 3-Phospho-D-glyceroyl phosphate. D-Glyceraldehyde 3-phosphate + Orthophosphate + NAD+ <=> 3-Phospho-D-glyceroyl phosphate + NADH + H+ (R01061, EC 1.2.1.12). Catalysed by glyceraldehyde 3-phosphate dehydrogenase (phosphorylating): gap (CP983_00950), gap (CP983_32795), CP983_39970.
- D-Glyceraldehyde 3-phosphate + D-Fructose 6-phosphate <=> D-Erythrose 4-phosphate + D-Xylulose 5-phosphate. D-Fructose 6-phosphate + D-Glyceraldehyde 3-phosphate <=> D-Erythrose 4-phosphate + D-Xylulose 5-phosphate (R01067, EC 2.2.1.1). Catalysed by transketolase: CP983_07215, CP983_08085, CP983_32895.
- D-Glyceraldehyde 3-phosphate + Sedoheptulose 7-phosphate <=> D-Xylulose 5-phosphate + D-Ribose 5-phosphate. Sedoheptulose 7-phosphate + D-Glyceraldehyde 3-phosphate <=> D-Ribose 5-phosphate + D-Xylulose 5-phosphate (R01641, EC 2.2.1.1). Catalysed by transketolase: CP983_07215, CP983_08085, CP983_32895.
- D-Ribose 5-phosphate <=> 5-Phospho-alpha-D-ribose 1-diphosphate. ATP + D-Ribose 5-phosphate <=> AMP + 5-Phospho-alpha-D-ribose 1-diphosphate (R01049, EC 2.7.6.1). Catalysed by ribose-phosphate pyrophosphokinase: prs (CP983_03215), CP983_25510.
- D-Ribose 5-phosphate <=> D-Ribulose 5-phosphate (R01056, EC 5.3.1.6). Catalysed by ribose 5-phosphate isomerase B: CP983_28425, CP983_38885.
- D-Glyceraldehyde 3-phosphate + Sedoheptulose 7-phosphate <=> D-Erythrose 4-phosphate + D-Fructose 6-phosphate. Sedoheptulose 7-phosphate + D-Glyceraldehyde 3-phosphate <=> D-Erythrose 4-phosphate + D-Fructose 6-phosphate (R08575, EC 2.2.1.2). Catalysed by transaldolase: tal (CP983_07220), tal (CP983_32890).
- D-Fructose 6-phosphate <=> D-Fructose 1,6-bisphosphate. D-Fructose 1,6-bisphosphate + H2O <=> D-Fructose 6-phosphate + Orthophosphate (R00762, EC 3.1.3.11). Catalysed by fructose-1,6-bisphosphatase II: glpX (CP983_15390).
- D-Fructose 6-phosphate <=> D-Fructose 1,6-bisphosphate. Diphosphate + D-Fructose 6-phosphate <=> Orthophosphate + D-Fructose 1,6-bisphosphate (R00764, EC 2.7.1.90). Catalysed by ATP-dependent phosphofructokinase / diphosphate-dependent phosphofructokinase: CP983_13580, CP983_31680, CP983_37305.
- D-Mannose 1-phosphate <=> NDP-D-mannose (R11429). Catalysed by NDP-mannose synthase: CP983_41990.
- NDP-D-mannose <=> NDP-4-oxo-6-deoxy-D-mannose (R11430). Catalysed by NDP-hexose 4,6-dehydratase: CP983_41985.
- NDP-2-amino-4-oxo-2,6-dideoxy-D-galactose <=> NDP-2-amino-2,6-dideoxy-D-galactose (R11433). Catalysed by NDP-hexose 4-ketoreductase: CP983_14850, CP983_41995.
- L-2-Aminoadipate <=> 2-Oxoadipate. L-2-Aminoadipate + 2-Oxoglutarate <=> 2-Oxoadipate + L-Glutamate (R01939, EC 2.6.1.39). Catalysed by 2-aminoadipate transaminase: CP983_18570.
- 2-Oxoadipate <=> Glutaryl-CoA. 2-Oxoadipate + CoA + NAD+ <=> Glutaryl-CoA + CO2 + NADH + H+ (R01933, EC 1.2.1.-). Catalysed by dihydrolipoyl dehydrogenase: lpdA.
- Glutaryl-CoA <=> Crotonoyl-CoA. Glutaryl-CoA + Electron-transferring flavoprotein <=> Crotonoyl-CoA + Reduced electron-transferring flavoprotein + CO2 (R02488, EC 1.3.8.6). Catalysed by glutaryl-CoA dehydrogenase: CP983_34120.
- N6-(L-1,3-Dicarboxypropyl)-L-lysine <=> L-Lysine. N6-(L-1,3-Dicarboxypropyl)-L-lysine + NAD+ + H2O <=> L-Lysine + 2-Oxoglutarate + NADH + H+ (R00715, EC 1.5.1.7). Catalysed by saccharopine dehydrogenase (NAD+, L-lysine forming): CP983_07345.
- Deacetylcephalosporin C <=> Cephalosporin C. Cephalosporin C + H2O <=> Deacetylcephalosporin C + Acetate (R03062, EC 3.1.1.41). Catalysed by cephalosporin-C deacetylase: CP983_40200.
- Methyl nogalonate <=> Auraviketone (R06676, EC 5.5.1.23). Catalysed by nogalonic acid methyl ester cyclase / aklanonic acid methyl ester cyclase: CP983_03560, CP983_03585.
- Nogalavinone <=> 1-OH-Nogalamycinone (R09330). Catalysed by C-1 hydroxylase: CP983_03595.
- 1-Deoxypentalenate <=> Pentalenate. 1-Deoxypentalenate + Reduced ferredoxin + Oxygen <=> Pentalenate + Oxidized ferredoxin + H2O (R10158, EC 1.14.15.11). Catalysed by pentalenic acid synthase: CP983_03125.
- Indole <=> L-Tryptophan. L-Serine + Indole <=> L-Tryptophan + H2O (R00674, EC 4.2.1.20). Catalysed by tryptophan synthase alpha chain: CP983_32130; tryptophan synthase beta chain: trpB.
- L-Arginine <=> Urea + L-Ornithine. L-Arginine + H2O <=> L-Ornithine + Urea (R00551, EC 3.5.3.1). Catalysed by arginase: CP983_08110, CP983_41360.
- Urea <=> Urea-1-carboxylate. ATP + Urea + HCO3- <=> ADP + Orthophosphate + Urea-1-carboxylate (R00774, EC 6.3.4.6). Catalysed by urea/guanidine carboxylase: uca (CP983_01550).
- Urea-1-carboxylate <=> CO2. Urea-1-carboxylate + H2O <=> 2 CO2 + 2 Ammonia (R00005, EC 3.5.1.54). Catalysed by allophanate hydrolase: CP983_01555.
- L-Arginine <=> L-Citrulline. L-Arginine + H2O <=> L-Citrulline + Ammonia (R00552, EC 3.5.3.6). Catalysed by arginine deiminase: CP983_10730.
- Agmatine <=> N-Carbamoylputrescine. Agmatine + H2O <=> N-Carbamoylputrescine + Ammonia (R01416, EC 3.5.3.12). Catalysed by agmatine deiminase: CP983_13015.
- Propanoyl-CoA <=> (S)-Methylmalonyl-CoA. ATP + Propanoyl-CoA + HCO3- <=> ADP + Orthophosphate + (S)-Methylmalonyl-CoA (R01859, EC 6.4.1.3). Catalysed by acetyl-CoA/propionyl-CoA/long-chain acyl-CoA carboxylase, biotin carboxylase, biotin carboxyl carrier protein: CP983_16100, CP983_27875; propionyl-CoA/long-chain acyl-CoA carboxylase carboxyl transferase subunit: CP983_16075; acyl-CoA carboxylase epsilon subunit: CP983_16080.
- Prephenate <=> 3-(4-Hydroxyphenyl)pyruvate. Prephenate + NAD+ <=> 3-(4-Hydroxyphenyl)pyruvate + CO2 + NADH + H+ (R01728, EC 1.3.1.12). Catalysed by prephenate dehydrogenase: CP983_01435, CP983_10845, CP983_34025.
- Demethylphosphinothricin <=> N-Acetyldemethylphosphinothricin. Demethylphosphinothricin + Acetyl-CoA <=> N-Acetyldemethylphosphinothricin + CoA (R08871, EC 2.3.1.183). Catalysed by phosphinothricin acetyltransferase: CP983_25065.
- N-Acetylphosphinothricin <=> L-Phosphinothricin. Acetyl-CoA + L-Phosphinothricin <=> CoA + N-Acetylphosphinothricin (R08938, EC 2.3.1.183). Catalysed by phosphinothricin acetyltransferase: CP983_25065.
- Isocitrate <=> Oxalosuccinate. Isocitrate + NADP+ <=> Oxalosuccinate + NADPH + H+ (R01899, EC 1.1.1.42). Catalysed by isocitrate dehydrogenase: CP983_05065.
- Oxalosuccinate <=> 2-Oxoglutarate. Oxalosuccinate <=> 2-Oxoglutarate + CO2 (R00268, EC 1.1.1.42). Catalysed by isocitrate dehydrogenase: CP983_05065.
- (S)-Malate <=> Fumarate. (S)-Malate <=> Fumarate + H2O (R01082, EC 4.2.1.2). Catalysed by fumarate hydratase, class I: CP983_15405; fumarate hydratase, class II: CP983_15410.
- D-Glucose 1-phosphate <=> alpha-D-Glucose 6-phosphate (R00959, EC 5.4.2.2). Catalysed by phosphoglucomutase: CP983_04620.
- alpha-D-Glucose 6-phosphate <=> beta-D-Glucose 6-phosphate (R02739, EC 5.3.1.9). Catalysed by glucose-6-phosphate isomerase: CP983_07235, CP983_32825.
- beta-D-Glucose 6-phosphate <=> D-Glucono-1,5-lactone 6-phosphate. beta-D-Glucose 6-phosphate + NADP+ <=> D-Glucono-1,5-lactone 6-phosphate + NADPH + H+ (R02736, EC 1.1.1.363, 1.1.1.49). Catalysed by glucose-6-phosphate 1-dehydrogenase: CP983_01685, CP983_07225, CP983_32885.
- D-Glucono-1,5-lactone 6-phosphate <=> 6-Phospho-D-gluconate. D-Glucono-1,5-lactone 6-phosphate + H2O <=> 6-Phospho-D-gluconate (R02035, EC 3.1.1.31). Catalysed by 6-phosphogluconolactonase: pgl (CP983_32875); 6-phosphogluconolactonase: CP983_03330.
- 6-Phospho-D-gluconate <=> D-Ribulose 5-phosphate. 6-Phospho-D-gluconate + NADP+ <=> D-Ribulose 5-phosphate + CO2 + NADPH + H+ (R01528, EC 1.1.1.44). Catalysed by 6-phosphogluconate dehydrogenase: gndA (CP983_05005), gnd (CP983_07240), gnd (CP983_21500).
- 6-Phospho-D-gluconate <=> D-Ribulose 5-phosphate. 6-Phospho-D-gluconate + NAD+ <=> D-Ribulose 5-phosphate + CO2 + NADH + H+ (R10221, EC 1.1.1.343). Catalysed by 6-phosphogluconate dehydrogenase: gndA, gnd.
- beta-D-Glucose 6-phosphate <=> D-Glucono-1,5-lactone 6-phosphate. beta-D-Glucose 6-phosphate + NAD+ <=> D-Glucono-1,5-lactone 6-phosphate + NADH + H+ (R10907, EC 1.1.1.363). Catalysed by glucose-6-phosphate 1-dehydrogenase: CP983_01685, CP983_07225, CP983_32885.
- alpha-D-Glucose 6-phosphate <=> beta-D-Fructose 6-phosphate (R02740, EC 5.3.1.9). Catalysed by glucose-6-phosphate isomerase: CP983_07235, CP983_32825.
- alpha-D-Glucose 6-phosphate <=> D-Fructose 6-phosphate (R13199, EC 5.3.1.9). Catalysed by glucose-6-phosphate isomerase: CP983_07235, CP983_32825.
- D-Glucose 1-phosphate <=> D-Glucose 6-phosphate (R08639, EC 5.4.2.2). Catalysed by phosphoglucomutase: CP983_04620.
- D-Glucose 6-phosphate <=> D-Glucose. ATP + D-Glucose <=> ADP + D-Glucose 6-phosphate (R00299, EC 2.7.1.2). Catalysed by glucokinase: CP983_08685, CP983_09940, CP983_23480, CP983_31645, CP983_38445.
- D-Gluconic acid <=> 6-Phospho-D-gluconate. ATP + D-Gluconic acid <=> ADP + 6-Phospho-D-gluconate (R01737, EC 2.7.1.12). Catalysed by gluconokinase: CP983_01690, CP983_34565.
- D-Glucose 6-phosphate <=> D-Fructose 6-phosphate (R00771, EC 5.3.1.9). Catalysed by glucose-6-phosphate isomerase: CP983_07235, CP983_32825.
- D-Glucose 6-phosphate <=> 1D-myo-Inositol 3-phosphate (R07324, EC 5.5.1.4). Catalysed by myo-inositol-1-phosphate synthase: CP983_21615.
- 1D-myo-Inositol 3-phosphate <=> myo-Inositol. 1D-myo-Inositol 3-phosphate + H2O <=> myo-Inositol + Orthophosphate (R01187, EC 3.1.3.25). Catalysed by myo-inositol-1(or 4)-monophosphatase: CP983_00545, CP983_11290.
- myo-Inositol <=> 2,4,6/3,5-Pentahydroxycyclohexanone. myo-Inositol + NAD+ <=> 2,4,6/3,5-Pentahydroxycyclohexanone + NADH + H+ (R01183, EC 1.1.1.18). Catalysed by myo-inositol 2-dehydrogenase / D-chiro-inositol 1-dehydrogenase: CP983_05360, CP983_05380, CP983_05390, CP983_08695, CP983_38000.
- Starch <=> D-Glucose 1-phosphate. Starch + Orthophosphate <=> Amylose + D-Glucose 1-phosphate (R02111, EC 2.4.1.1). Catalysed by glycogen phosphorylase: CP983_13475; 4-alpha-glucanotransferase: malQ (CP983_28215).
- Starch <=> Maltose + Dextrin. Starch <=> Dextrin + Maltose (R02112, EC 3.2.1.1). Catalysed by alpha-amylase: CP983_31115, CP983_31120; maltose alpha-D-glucosyltransferase / alpha-amylase: treS (CP983_13490), treS (CP983_41130).
- Maltodextrin <=> Maltose. Maltodextrin + H2O <=> Maltose (R11262, EC 3.2.1.1). Catalysed by alpha-amylase: CP983_31115, CP983_31120; maltose alpha-D-glucosyltransferase / alpha-amylase: treS.
- alpha,alpha-Trehalose <=> D-Glucose. alpha,alpha-Trehalose + H2O <=> 2 D-Glucose (R00010, EC 3.2.1.28). Catalysed by alpha,alpha-trehalase: CP983_01680.
- O-Succinyl-L-homoserine <=> Succinate + L-Cystathionine. O-Succinyl-L-homoserine + L-Cysteine <=> L-Cystathionine + Succinate (R03260, EC 2.5.1.48). Catalysed by cystathionine gamma-synthase: CP983_15845.
- Succinate <=> Succinyl-CoA. ATP + Succinate + CoA <=> ADP + Orthophosphate + Succinyl-CoA (R00405, EC 6.2.1.5). Catalysed by succinyl-CoA synthetase alpha subunit: sucD (CP983_07550), sucD (CP983_16825); succinyl-CoA synthetase beta subunit: CP983_07555, CP983_16830.
- Succinate <=> Fumarate. Quinone + Succinate <=> Hydroquinone + Fumarate (R02164, EC 1.3.5.1). Catalysed by succinate dehydrogenase flavoprotein subunit: CP983_04490, CP983_04690, CP983_15255, CP983_16425; succinate dehydrogenase iron-sulfur subunit: CP983_04685, CP983_15260, CP983_16430; succinate dehydrogenase cytochrome b subunit: CP983_04695, sdhC (CP983_16415); succinate dehydrogenase membrane anchor subunit: CP983_16420.
- L-Threonine <=> Glycine. L-Threonine <=> Glycine + Acetaldehyde (R00751, EC 4.1.2.48). Catalysed by threonine aldolase: CP983_38370.
- L-Threonine <=> 2-Oxobutanoate. L-Threonine <=> 2-Oxobutanoate + Ammonia (R00996, EC 4.3.1.19). Catalysed by threonine dehydratase: CP983_15825, CP983_40930, CP983_43090.
- dTDP-3-amino-2,3,6-trideoxy-C-methyl-D-erythro-hexopyranos-4-ulose <=> dTDP-L-4-oxovancosamine (R06628, EC 5.1.3.-). Catalysed by 5-epimerase: CP983_27965.
- dTDP-3-amino-2,3,6-trideoxy-4-keto-D-glucose <=> dTDP-3-amino-4-oxo-2,3,6-trideoxy-L-allose (R11138). Catalysed by 5-epimerase: CP983_27965.
- Penicillin <=> 6-Aminopenicillanate. Penicillin + H2O <=> Carboxylate + 6-Aminopenicillanate (R02170, EC 3.5.1.11). Catalysed by penicillin G amidase: CP983_22250, CP983_25170.
- Penicillin <=> Penicilloic acid. Penicillin + H2O <=> Penicilloic acid (R06363, EC 3.5.2.6). Catalysed by beta-lactamase class A: bla (CP983_29205).
- Fe-coproporphyrin III <=> Coproporphyrin III. Fe-coproporphyrin III + 2 H+ <=> Coproporphyrin III + Fe2+ (R11329, EC 4.99.1.9). Catalysed by protoporphyrin/coproporphyrin ferrochelatase: CP983_11295.
- Aminofructose 6-phosphate <=> Iminoerythrose 4-phosphate. Aminofructose 6-phosphate + D-Ribose 5-phosphate <=> Iminoerythrose 4-phosphate + Sedoheptulose 7-phosphate (R06590, EC 2.2.1.1). Catalysed by transketolase: CP983_07215, CP983_08085, CP983_32895.
- 5-Amino-5-deoxy-3-dehydroshikimate <=> 3-Amino-5-hydroxybenzoate. 5-Amino-5-deoxy-3-dehydroshikimate <=> 3-Amino-5-hydroxybenzoate + H2O (R06595, EC 4.2.1.144). Catalysed by 3-amino-5-hydroxybenzoate synthase: CP983_04310.
- Cadaverine <=> 5-Aminopentanal. Cadaverine + H2O + Oxygen <=> 5-Aminopentanal + Ammonia + Hydrogen peroxide (R06740, EC 1.4.3.21). Catalysed by primary-amine oxidase: CP983_09715.
- AMP <=> ADP. ATP + AMP <=> 2 ADP (R00127, EC 2.7.4.3). Catalysed by adenylate kinase: CP983_17315.
- IMP <=> 1-(5'-Phosphoribosyl)-5-formamido-4-imidazolecarboxamide. IMP + H2O <=> 1-(5'-Phosphoribosyl)-5-formamido-4-imidazolecarboxamide (R01127, EC 3.5.4.10). Catalysed by phosphoribosylaminoimidazolecarboxamide formyltransferase / IMP cyclohydrolase: purH (CP983_16800).
- IMP <=> Xanthosine 5'-phosphate. IMP + NAD+ + H2O <=> Xanthosine 5'-phosphate + NADH + H+ (R01130, EC 1.1.1.205). Catalysed by IMP dehydrogenase: CP983_17030, guaB (CP983_17035).
- Xanthosine 5'-phosphate <=> Xanthine. Xanthosine 5'-phosphate + Diphosphate <=> Xanthine + 5-Phospho-alpha-D-ribose 1-diphosphate (R02142, EC 2.4.2.8). Catalysed by hypoxanthine phosphoribosyltransferase: hpt (CP983_19040).
- Xanthosine 5'-phosphate <=> Xanthosine. Xanthosine 5'-phosphate + H2O <=> Xanthosine + Orthophosphate (R02719, EC 3.1.3.5). Catalysed by 5'-nucleotidase: CP983_22880; 5'-nucleotidase: CP983_27075.
- Xanthosine <=> Xanthine. Xanthosine + Orthophosphate <=> Xanthine + alpha-D-Ribose 1-phosphate (R02297, EC 2.4.2.1). Catalysed by purine-nucleoside phosphorylase: CP983_16125.
- Sulfate <=> Adenylyl sulfate. ATP + Sulfate <=> Diphosphate + Adenylyl sulfate (R00529, EC 2.7.7.4). Catalysed by sulfate adenylyltransferase subunit 1: CP983_09595, CP983_10705; sulfate adenylyltransferase subunit 2: cysD (CP983_09590), cysD (CP983_10700).
- L-Asparagine <=> L-Aspartate. ATP + L-Aspartate + L-Glutamine + H2O <=> AMP + Diphosphate + L-Asparagine + L-Glutamate (R00578, EC 6.3.5.4). Catalysed by asparagine synthase (glutamine-hydrolysing): asnB (CP983_11070), asnB (CP983_37925).
- N-Acetylornithine <=> L-Ornithine. N-Acetylornithine + H2O <=> Acetate + L-Ornithine (R00669, EC 3.5.1.16). Catalysed by acetylornithine deacetylase: CP983_18445.
- Ethanol <=> Acetaldehyde. Ethanol + NADP+ <=> Acetaldehyde + NADPH + H+ (R00746, EC 1.1.1.2). Catalysed by alcohol dehydrogenase (NADP+): CP983_15995.
- Ethanol <=> Acetaldehyde. Ethanol + NAD+ <=> Acetaldehyde + NADH + H+ (R00754, EC 1.1.1.1). Catalysed by alcohol dehydrogenase: CP983_43050; S-(hydroxymethyl)glutathione dehydrogenase / alcohol dehydrogenase: CP983_30610, CP983_34390; alcohol dehydrogenase, propanol-preferring: CP983_40865.
- 5-Phosphoribosylamine <=> 5-Phospho-alpha-D-ribose 1-diphosphate. 5-Phosphoribosylamine + Diphosphate + L-Glutamate <=> L-Glutamine + 5-Phospho-alpha-D-ribose 1-diphosphate + H2O (R01072, EC 2.4.2.14). Catalysed by amidophosphoribosyltransferase: CP983_22485.
- L-Leucine <=> 4-Methyl-2-oxopentanoate. L-Leucine + 2-Oxoglutarate <=> 4-Methyl-2-oxopentanoate + L-Glutamate (R01090, EC 2.6.1.42). Catalysed by branched-chain amino acid aminotransferase: CP983_13035, CP983_35440.
- Butanoyl-CoA <=> Crotonoyl-CoA. Butanoyl-CoA + FAD <=> FADH2 + Crotonoyl-CoA (R01175, EC 1.3.8.7). Catalysed by acyl-CoA dehydrogenase: CP983_10680, CP983_34485, CP983_39890, CP983_39895, CP983_43355.
- alpha-D-Glucose <=> beta-D-Glucose (R01602, EC 5.1.3.3). Catalysed by aldose 1-epimerase: CP983_20055, CP983_29940, CP983_30050.
- beta-D-Glucose <=> beta-D-Glucose 6-phosphate. ATP + beta-D-Glucose <=> ADP + beta-D-Glucose 6-phosphate (R01600, EC 2.7.1.2). Catalysed by glucokinase: CP983_08685, CP983_09940, CP983_23480, CP983_31645, CP983_38445.
- beta-D-Glucose <=> beta-D-Glucose 6-phosphate. Polyphosphate + beta-D-Glucose <=> Polyphosphate + beta-D-Glucose 6-phosphate (R02187, EC 2.7.1.63). Catalysed by polyphosphate glucokinase: CP983_15360.
- Apo-[acyl-carrier protein] <=> Acyl-carrier protein. CoA + Apo-[acyl-carrier protein] <=> Adenosine 3',5'-bisphosphate + Acyl-carrier protein (R01625, EC 2.7.8.7). Catalysed by holo-[acyl-carrier protein] synthase: CP983_17175.
- alpha-D-Glucose <=> alpha-D-Glucose 6-phosphate. ATP + alpha-D-Glucose <=> ADP + alpha-D-Glucose 6-phosphate (R01786, EC 2.7.1.2). Catalysed by glucokinase: CP983_08685, CP983_09940, CP983_23480, CP983_31645, CP983_38445.
- (S)-3-Hydroxybutanoyl-CoA <=> Acetoacetyl-CoA. (S)-3-Hydroxybutanoyl-CoA + NAD+ <=> Acetoacetyl-CoA + NADH + H+ (R01975, EC 1.1.1.35). Catalysed by 3-hydroxyacyl-CoA dehydrogenase / enoyl-CoA hydratase / 3-hydroxybutyryl-CoA epimerase: CP983_06610.
- alpha-D-Glucose <=> alpha-D-Glucose 6-phosphate. Polyphosphate + alpha-D-Glucose <=> Polyphosphate + alpha-D-Glucose 6-phosphate (R02189, EC 2.7.1.63). Catalysed by polyphosphate glucokinase: CP983_15360.
- N-Acetylornithine <=> N-Acetyl-L-glutamate 5-semialdehyde. N-Acetylornithine + 2-Oxoglutarate <=> N-Acetyl-L-glutamate 5-semialdehyde + L-Glutamate (R02283, EC 2.6.1.11). Catalysed by acetylornithine/N-succinyldiaminopimelate aminotransferase: CP983_35245.
- Prunasin <=> Mandelonitrile. Prunasin + H2O <=> Mandelonitrile + D-Glucose (R02558, EC 3.2.1.21). Catalysed by beta-glucosidase: CP983_12315, CP983_30045; beta-glucosidase: CP983_07490, CP983_27290, CP983_29095, CP983_42150, CP983_42930.
- Long-chain alcohol <=> Wax ester. Long-chain acyl-CoA + Long-chain alcohol <=> CoA + Wax ester (R13459, EC 2.3.1.75). Catalysed by wax synthase / diacylglycerol O-acyltransferase: CP983_04970, CP983_23355, CP983_23370, CP983_36950.
- Prunasin <=> Amygdalin. Prunasin + D-Glucose <=> Amygdalin + H2O (R02985, EC 3.2.1.21). Catalysed by beta-glucosidase: CP983_12315, CP983_30045; beta-glucosidase: CP983_07490, CP983_27290, CP983_29095, CP983_42150, CP983_42930.
- (S)-3-Hydroxybutanoyl-CoA <=> Crotonoyl-CoA. (S)-3-Hydroxybutanoyl-CoA <=> Crotonoyl-CoA + H2O (R03026, EC 4.2.1.17). Catalysed by enoyl-CoA hydratase: CP983_13390; 3-hydroxyacyl-CoA dehydrogenase / enoyl-CoA hydratase / 3-hydroxybutyryl-CoA epimerase: CP983_06610.
- (S)-2-Methylbutanoyl-CoA <=> 2-Methylbut-2-enoyl-CoA. (S)-2-Methylbutanoyl-CoA + Acceptor <=> 2-Methylbut-2-enoyl-CoA + Reduced acceptor (R03172, EC 1.3.8.5, 1.3.8.7). Catalysed by acyl-CoA dehydrogenase: CP983_10680, CP983_34485, CP983_39890, CP983_39895, CP983_43355; short-chain 2-methylacyl-CoA dehydrogenase: CP983_27410.
- Links (S)-2-Methylbutanoyl-CoA and CoA. (S)-2-Methylbutanoyl-CoA + Enzyme N6-(dihydrolipoyl)lysine <=> CoA + [Dihydrolipoyllysine-residue (2-methylpropanoyl)transferase] S-(2-methylbutanoyl)dihydrolipoyllysine (R03174, EC 2.3.1.168). Catalysed by 2-oxoisovalerate dehydrogenase E2 component (dihydrolipoyl transacylase): CP983_21180, CP983_21250.
- 5-Phosphoribosylamine <=> 5'-Phosphoribosylglycinamide. ATP + 5-Phosphoribosylamine + Glycine <=> ADP + Orthophosphate + 5'-Phosphoribosylglycinamide (R04144, EC 6.3.4.13). Catalysed by phosphoribosylamine---glycine ligase: purD (CP983_22385).
- 5'-Phosphoribosylglycinamide <=> 5'-Phosphoribosyl-N-formylglycinamide. 10-Formyltetrahydrofolate + 5'-Phosphoribosylglycinamide <=> Tetrahydrofolate + 5'-Phosphoribosyl-N-formylglycinamide (R04325, EC 2.1.2.2). Catalysed by phosphoribosylglycinamide formyltransferase 1: CP983_16805.
- 5'-Phosphoribosyl-N-formylglycinamide <=> 2-(Formamido)-N1-(5'-phosphoribosyl)acetamidine. ATP + 5'-Phosphoribosyl-N-formylglycinamide + L-Glutamine + H2O <=> ADP + Orthophosphate + 2-(Formamido)-N1-(5'-phosphoribosyl)acetamidine + L-Glutamate (R04463, EC 6.3.5.3). Catalysed by phosphoribosylformylglycinamidine synthase subunit PurS: purS (CP983_22450); phosphoribosylformylglycinamidine synthase subunit PurQ / glutaminase: purQ; phosphoribosylformylglycinamidine synthase subunit PurL: purL (CP983_22460).
- 2-(Formamido)-N1-(5'-phosphoribosyl)acetamidine <=> Aminoimidazole ribotide. ATP + 2-(Formamido)-N1-(5'-phosphoribosyl)acetamidine <=> ADP + Orthophosphate + Aminoimidazole ribotide (R04208, EC 6.3.3.1). Catalysed by phosphoribosylformylglycinamidine cyclo-ligase: CP983_22490.
- Aminoimidazole ribotide <=> 5-Carboxyamino-1-(5-phospho-D-ribosyl)imidazole. ATP + Aminoimidazole ribotide + HCO3- <=> ADP + Orthophosphate + 5-Carboxyamino-1-(5-phospho-D-ribosyl)imidazole (R07404, EC 6.3.4.18). Catalysed by 5-(carboxyamino)imidazole ribonucleotide synthase: CP983_25935.
- 5-Carboxyamino-1-(5-phospho-D-ribosyl)imidazole <=> 1-(5-Phospho-D-ribosyl)-5-amino-4-imidazolecarboxylate (R07405, EC 5.4.99.18). Catalysed by 5-(carboxyamino)imidazole ribonucleotide mutase: purE (CP983_25940).
- 1-(5-Phospho-D-ribosyl)-5-amino-4-imidazolecarboxylate <=> 1-(5'-Phosphoribosyl)-5-amino-4-(N-succinocarboxamide)-imidazole. ATP + 1-(5-Phospho-D-ribosyl)-5-amino-4-imidazolecarboxylate + L-Aspartate <=> ADP + Orthophosphate + 1-(5'-Phosphoribosyl)-5-amino-4-(N-succinocarboxamide)-imidazole (R04591, EC 6.3.2.6). Catalysed by phosphoribosylaminoimidazole-succinocarboxamide synthase: CP983_22405.
- 1-(5'-Phosphoribosyl)-5-amino-4-(N-succinocarboxamide)-imidazole <=> 1-(5'-Phosphoribosyl)-5-amino-4-imidazolecarboxamide. 1-(5'-Phosphoribosyl)-5-amino-4-(N-succinocarboxamide)-imidazole <=> Fumarate + 1-(5'-Phosphoribosyl)-5-amino-4-imidazolecarboxamide (R04559, EC 4.3.2.2). Catalysed by adenylosuccinate lyase: CP983_37050.
- 1-(5'-Phosphoribosyl)-5-amino-4-imidazolecarboxamide <=> 1-(5'-Phosphoribosyl)-5-formamido-4-imidazolecarboxamide. 10-Formyltetrahydrofolate + 1-(5'-Phosphoribosyl)-5-amino-4-imidazolecarboxamide <=> Tetrahydrofolate + 1-(5'-Phosphoribosyl)-5-formamido-4-imidazolecarboxamide (R04560, EC 2.1.2.3). Catalysed by phosphoribosylaminoimidazolecarboxamide formyltransferase / IMP cyclohydrolase: purH.
- (2S,3S)-3-Hydroxy-2-methylbutanoyl-CoA <=> 2-Methylacetoacetyl-CoA. (2S,3S)-3-Hydroxy-2-methylbutanoyl-CoA + NAD+ <=> 2-Methylacetoacetyl-CoA + NADH + H+ (R04203, EC 1.1.1.35). Catalysed by 3-hydroxyacyl-CoA dehydrogenase / enoyl-CoA hydratase / 3-hydroxybutyryl-CoA epimerase: CP983_06610.
- (2S,3S)-3-Hydroxy-2-methylbutanoyl-CoA <=> 2-Methylbut-2-enoyl-CoA. (2S,3S)-3-Hydroxy-2-methylbutanoyl-CoA <=> 2-Methylbut-2-enoyl-CoA + H2O (R04204, EC 4.2.1.17). Catalysed by enoyl-CoA hydratase: CP983_13390; 3-hydroxyacyl-CoA dehydrogenase / enoyl-CoA hydratase / 3-hydroxybutyryl-CoA epimerase: CP983_06610.
- 2-Octaprenyl-6-methoxy-1,4-benzoquinone <=> 2-Octaprenyl-3-methyl-6-methoxy-1,4-benzoquinone. 2-Octaprenyl-6-methoxy-1,4-benzoquinone + S-Adenosyl-L-methionine <=> 2-Octaprenyl-3-methyl-6-methoxy-1,4-benzoquinone + S-Adenosyl-L-homocysteine (R04990). Catalysed by demethylmenaquinone methyltransferase / 2-methoxy-6-polyprenyl-1,4-benzoquinol methylase: CP983_18085.
- 3,5-Dihydroxy-phenylglycine <=> 3,5-Dihydroxyphenylglyoxylate. 3,5-Dihydroxy-phenylglycine + 2-Oxoglutarate <=> 3,5-Dihydroxyphenylglyoxylate + L-Glutamate (R06634, EC 2.6.1.103). Catalysed by (S)-3,5-dihydroxyphenylglycine transaminase: CP983_01440, CP983_10840.
- Diplopterol <=> Squalene. Squalene + H2O <=> Diplopterol (R07323, EC 4.2.1.129). Catalysed by squalene-hopene/tetraprenyl-beta-curcumene cyclase: shc (CP983_06415).
- Butanoyl-CoA <=> Crotonoyl-CoA. Butanoyl-CoA + NADP+ <=> Crotonoyl-CoA + NADPH + H+ (R09738, EC 1.3.1.86). Catalysed by crotonyl-CoA reductase: ccrA (CP983_08255).
- dTDP-6-deoxy-beta-L-talose <=> dTDP-L-rhamnose (R10279, EC 5.1.3.25). Catalysed by dTDP-L-rhamnose 4-epimerase: CP983_10025.
- Very-long-chain acyl-CoA <=> Very-long-chain alpha-carboxyacyl-CoA. ATP + Very-long-chain acyl-CoA + HCO3- <=> ADP + Orthophosphate + Very-long-chain alpha-carboxyacyl-CoA (R13256, EC 6.4.1.-). Catalysed by acetyl-CoA/propionyl-CoA/long-chain acyl-CoA carboxylase, biotin carboxylase, biotin carboxyl carrier protein: CP983_16100, CP983_27875; propionyl-CoA/long-chain acyl-CoA carboxylase carboxyl transferase subunit: CP983_16075; acyl-CoA carboxylase epsilon subunit: CP983_16080.
- Bilirubin <=> Biliverdin. Bilirubin + Oxidised coenzyme F420-(gamma-Glu)n <=> Biliverdin + Reduced coenzyme F420-(gamma-Glu)n (R12481, EC 1.3.98.-). Catalysed by F420H(2)-dependent biliverdin reductase: CP983_20100.
- Links Very-long-chain acyl-[acyl-carrier protein] and Very-long-chain trans-2-enoyl-[acyl-carrier protein]. Very-long-chain acyl-[acyl-carrier protein] + NAD+ <=> Very-long-chain trans-2-enoyl-[acyl-carrier protein] + NADH + H+ (R13265, EC 1.3.1.118). Catalysed by meromycolic acid enoyl-[acyl-carrier protein] reductase: fabI.
- UDP-glucose <=> D-Glucose 1-phosphate. UTP + D-Glucose 1-phosphate <=> Diphosphate + UDP-glucose (R00289, EC 2.7.7.9). Catalysed by UTP--glucose-1-phosphate uridylyltransferase: CP983_04465, galU (CP983_25180), galU (CP983_36745).
- D-Fructose <=> D-Fructose 6-phosphate. ATP + D-Fructose <=> ADP + D-Fructose 6-phosphate (R00760, EC 2.7.1.4). Catalysed by fructokinase: CP983_32750.
- Sucrose <=> D-Fructose. Sucrose + H2O <=> D-Fructose + D-Glucose (R00801, EC 3.2.1.20, 3.2.1.26). Catalysed by alpha-glucosidase: CP983_06960, CP983_20915, CP983_31105, CP983_32855, CP983_36285, CP983_37465; beta-fructofuranosidase: CP983_41290.
- UDP-glucose <=> alpha,alpha'-Trehalose 6-phosphate. UDP-glucose + alpha-D-Glucose 6-phosphate <=> UDP + alpha,alpha'-Trehalose 6-phosphate (R02737, EC 2.4.1.15). Catalysed by trehalose 6-phosphate synthase: CP983_23500.
- alpha,alpha'-Trehalose 6-phosphate <=> alpha,alpha-Trehalose. alpha,alpha'-Trehalose 6-phosphate + H2O <=> alpha,alpha-Trehalose + Orthophosphate (R02778, EC 3.1.3.12). Catalysed by trehalose 6-phosphate phosphatase: otsB (CP983_23495).
- UDP-3-ketoglucose <=> UDP-kanosamine. UDP-3-ketoglucose + L-Glutamate <=> UDP-kanosamine + 2-Oxoglutarate (R06586, EC 2.6.1.-). Catalysed by 3-amino-5-hydroxybenzoate synthase: CP983_04310.
- (S)-3-Methyl-2-oxopentanoic acid + Enzyme N6-(lipoyl)lysine <=> [Dihydrolipoyllysine-residue (2-methylpropanoyl)transferase] S-(2-methylbutanoyl)dihydrolipoyllysine + CO2 (R04225, EC 1.2.4.4). Catalysed by 2-oxoisovalerate dehydrogenase E1 component subunit alpha: pdhA (CP983_21190), pdhA (CP983_21260); 2-oxoisovalerate dehydrogenase E1 component subunit beta: CP983_21185, CP983_21255.
- Prephytoene diphosphate <=> all-trans-Phytoene + Diphosphate (R07270, EC 2.5.1.32). Catalysed by 15-cis-phytoene synthase: hpnD, CP983_11180.
- Enzyme N6-(dihydrolipoyl)lysine + NAD+ <=> Enzyme N6-(lipoyl)lysine + NADH + H+ (R07618, EC 1.8.1.4). Catalysed by dihydrolipoyl dehydrogenase: lpdA.
- Long-chain acyl-[acyl-carrier protein] + NAD+ <=> Long-chain trans-2-enoyl-[acyl-carrier protein] + NADH + H+ (R13261, EC 1.3.1.118). Catalysed by meromycolic acid enoyl-[acyl-carrier protein] reductase: fabI.

Other genes on the map
- CP983_01295: pyruvate, phosphate dikinase [K01006; EC 2.7.9.1]
- CP983_29410: pyruvate, phosphate dikinase [K01006; EC 2.7.9.1]
- CP983_20590: L-lysine 6-monooxygenase [K10531; EC 1.14.13.195, 1.14.13.196]
- CP983_41495: L-lysine 6-monooxygenase [K10531; EC 1.14.13.195, 1.14.13.196]
- CP983_09145: acyl-coenzyme A--6-aminopenicillanic-acid-acyltransferase form [K19200]
- CP983_18380: flavin reductase [K21297; EC 1.5.1.36]
- CP983_37935: pyoverdine biosynthesis protein PvcA [K22952; EC 4.1.99.24]

The pathway described above: Biosynthesis of secondary metabolites - Streptomyces chartreusis
KEGG pathway scha01110

Modules complete in this genome
- Valine/isoleucine biosynthesis, pyruvate => valine / 2-oxobutanoate => isoleucine (M00019)
- C10-C20 isoprenoid biosynthesis, bacteria (M00364)
- C10-C20 isoprenoid biosynthesis, archaea (M00365)
- Histidine biosynthesis, PRPP => histidine (M00026)
- Glyoxylate cycle (M00012)
- Pantothenate biosynthesis, valine/L-aspartate => pantothenate (M00119)
- Threonine biosynthesis, aspartate => homoserine => threonine (M00018)
- Heme biosynthesis, plants and bacteria, glutamate => heme (M00121)
- C5 isoprenoid biosynthesis, non-mevalonate pathway (M00096)
- Type II polyketide backbone biosynthesis, acyl-CoA + malonyl-CoA => polyketide (M00778)
- Leucine biosynthesis, 2-oxoisovalerate => 2-oxoisocaproate (M00432)
- Siroheme biosynthesis, glutamyl-tRNA => siroheme (M00846)
- dTDP-L-Rha biosynthesis, Glc-1P => dTDP-L-Rha (M00793)
- Ornithine-ammonia cycle (M00978)

Related pathways
- Glycolysis / Gluconeogenesis; Citrate cycle (TCA cycle); Pentose phosphate pathway; Ascorbate and aldarate metabolism; Ubiquinone and other terpenoid-quinone biosynthesis; Arginine biosynthesis; Purine metabolism; Alanine, aspartate and glutamate metabolism; Tetracycline biosynthesis; Glycine, serine and threonine metabolism; Monobactam biosynthesis; Cysteine and methionine metabolism; Valine, leucine and isoleucine degradation; Valine, leucine and isoleucine biosynthesis; Lysine biosynthesis; Penicillin and cephalosporin biosynthesis; Carbapenem biosynthesis; Histidine metabolism; Tryptophan metabolism; Phenylalanine, tyrosine and tryptophan biosynthesis; Novobiocin biosynthesis; Staurosporine biosynthesis; Phenazine biosynthesis; Phosphonate and phosphinate metabolism; Cyanoamino acid metabolism; Starch and sucrose metabolism; Streptomycin biosynthesis; Polyketide sugar unit biosynthesis; Acarbose and validamycin biosynthesis; Glycerophospholipid metabolism; alpha-Linolenic acid metabolism; Glyoxylate and dicarboxylate metabolism; Butanoate metabolism; Riboflavin metabolism; Pantothenate and CoA biosynthesis; Porphyrin metabolism; Terpenoid backbone biosynthesis; Carotenoid biosynthesis; Sesquiterpenoid and triterpenoid biosynthesis; Biosynthesis of various other secondary metabolites; Biosynthesis of various antibiotics; Biosynthesis of various plant secondary metabolites; Biosynthesis of ansamycins; Type I polyketide structures; Biosynthesis of vancomycin group antibiotics; Biosynthesis of type II polyketide backbone; Biosynthesis of type II polyketide products; Biosynthesis of enediyne antibiotics
